A KEGG organism pathway
Organism: Streptomyces sp. PBH53 (Prokaryotes > Bacteria > Actinomycetota > Streptomyces)
The steps and any description are KEGG's general ones. This genome's genes are matched to them by orthology.

## Genes
  QR97_22825: DNA polymerase III subunit epsilon [K02342; EC 2.7.7.7]
  QR97_29380: DNA polymerase III subunit epsilon [K02342; EC 2.7.7.7]
  QR97_33015: DNA polymerase III subunit epsilon [K02342; EC 2.7.7.7]
  QR97_26380: DNA polymerase III subunit alpha [K02337; EC 2.7.7.7]
  QR97_18895: DNA polymerase III subunit gamma/tau [K02343; EC 2.7.7.7]
  QR97_12930: DNA polymerase III subunit delta' [K02341; EC 2.7.7.7]
  QR97_08155: hypothetical protein [K02340; EC 2.7.7.7]
  QR97_04275: DNA polymerase III subunit beta [K02338; EC 2.7.7.7]
  QR97_04125: helicase DnaB [K02314; EC 5.6.2.3]
  QR97_18935: DnaB domain-containing protein helicase domain-containing protein [K02314; EC 5.6.2.3]
  QR97_07670: DNA primase [K02316; EC 2.7.7.101]
  QR97_02285: single-stranded DNA-binding protein [K03111]
  QR97_04145: single-stranded DNA-binding protein [K03111]
  QR97_13380: single-stranded DNA-binding protein [K03111]
  QR97_16830: single-stranded DNA-binding protein [K03111]
  QR97_38275: ribonuclease HI [K03469; EC 3.1.26.4]
  QR97_02355: hypothetical protein [K22316; EC 3.1.26.4, 3.1.3.73]
  QR97_23880: ribonuclease HII [K03470; EC 3.1.26.4]
  QR97_27295: DNA polymerase I [K02335; EC 2.7.7.7]
  QR97_09005: NAD-dependent DNA ligase LigA [K01972; EC 6.5.1.2]

The pathway described above: DNA replication - Streptomyces sp. PBH53
KEGG pathway stpb03030
Class: Genetic Information Processing > Replication and repair

A complex network of interacting proteins and enzymes is required for DNA replication. Generally, DNA replication follows a multistep enzymatic pathway. At the DNA replication fork, a DNA helicase (DnaB or MCM complex) precedes the DNA synthetic machinery and unwinds the duplex parental DNA in cooperation with the SSB or RPA. On the leading strand, replication occurs continuously in a 5 to 3 direction, whereas on the lagging strand, DNA replication occurs discontinuously by synthesis and joining of short Okazaki fragments. In prokaryotes, the leading strand replication apparatus consists of a DNA polymerase (pol III core), a sliding clamp (beta), and a clamp loader (gamma delta complex). The DNA primase (DnaG) is needed to form RNA primers. Normally, during replication of the lagging-strand DNA template, an RNA primer is removed either by an RNase H or by the 5 to 3 exonuclease activity of DNA pol I, and the DNA ligase joins the Okazaki fragments. In eukaryotes, three DNA polymerases (alpha, delta, and epsilon) have been identified. DNA primase forms a permanent complex with DNA polymerase alpha. PCNA and RFC function as a clamp and a clamp loader. FEN 1 and RNase H1 remove the RNA from the Okazaki fragments and DNA ligase I joins the DNA.
